pentose phosphate pathway (oxidative branch) I in an organism or community that the file does not name
Subsystem of TRUNC_100 (petemeng/metagenomics-best-practices), a genome-scale metabolic model of an organism or community that the file does not name. It holds 4 reactions and 2 genes.

reaction | equation | compartment | EC | gene rule | PMID
rxn00604_c0: D-glucose-6-phosphate:NADP+ 1-oxidoreductase | NADP + D-glucose-6-phosphate <-> H+ + NADPH + 6-phospho-D-glucono-1-5-lactone | cytosol | 1.1.1.49 | TRUNC_100__k141_31077_2 | -
rxn01975_c0: beta-D-Glucose-6-phosphate:NADP+ 1-oxoreductase | NADP + beta-D-Glucose 6-phosphate <-> H+ + NADPH + 6-phospho-D-glucono-1-5-lactone | cytosol | 1.1.1.49 | TRUNC_100__k141_31077_2 | -
rxn15072_c0: D-glucose-6-phosphate:NADP+ 1-oxidoreductase | NADP + 6-O-phosphonato-alpha-D-glucopyranose <-> H+ + NADPH + 6-phospho-D-glucono-1-5-lactone | cytosol | 1.1.1.49 | TRUNC_100__k141_31077_2 | -
rxn11040_c0: rxn11040 | NAD + 6-Phospho-D-gluconate -> CO2 + NADH + D-Ribulose5-phosphate | cytosol | 1.1.1.343 | TRUNC_100__k141_31077_3 | -

Genes: TRUNC_100__k141_31077_2, TRUNC_100__k141_31077_3